One subsystem of KBase model GCF_001318345.1, a genome-scale metabolic model of Bacteroides cellulosilyticus: 31 reactions and 15 genes.
The model file names no subsystems; reactions are grouped by the subsystem or pathway that their identifiers have in BiGG, VMH, KEGG or MetaCyc, so a group may be only a fragment of its pathway.

reaction | equation | compartment | EC | gene rule | PMID
L-threonine-O-3-phosphate carboxy-lyase | H+ + L-Threonine phosphate → CO2 + (R)-1-Aminopropan-2-yl phosphate | cytosol | 4.1.1.81 | BcellWH2_RS01620 | -
adenosylcobyric acid:(R)-1-aminopropan-2-yl phosphate ligase | ATP + (R)-1-Aminopropan-2-yl phosphate + Adenosylcobyric acid ⇌ ADP + Phosphate + H+ + Adenosyl cobinamide phosphate | cytosol | 6.3.1.10 | BcellWH2_RS01615 | -
Adenosyl cobinamide kinase | ATP + Adenosyl cobinamide ⇌ ADP + H+ + Adenosyl cobinamide phosphate | cytosol | 2.7.1.156 | BcellWH2_RS01585 | -
Adenosyl cobinamide phosphate guanyltransferase | GTP + Adenosyl cobinamide phosphate ⇌ PPi + H+ + Adenosylcobinamide-GDP | cytosol | 2.7.7.62 | BcellWH2_RS01585 | -
Adenosylcobalamin 5'-phosphate synthase | alpha-Ribazole + Adenosylcobinamide-GDP ⇌ H+ + GMP + Calomide | cytosol | 2.7.8.26 | BcellWH2_RS01595 | -
rxn04413 | GTP + Adenosyl cobinamide ⇌ GDP + H+ + Adenosyl cobinamide phosphate | cytosol | 2.7.1.156 | BcellWH2_RS01585 | -
adenosylcobyric acid synthase (glutamine-hydrolysing) | 4 H2O + 4 ATP + 4 L-Glutamine + Adenosyl cobyrinate diamide ⇌ 4 ADP + 4 Phosphate + 4 L-Glutamate + 4 H+ + Adenosylcobyric acid | cytosol | 6.3.5.10 | BcellWH2_RS01625 | -
L-Glutamate:tRNA(Glu) ligase (AMP-forming) | ATP + L-Glutamate + tRNA-Glu → PPi + AMP + H+ + L-Glutamyl-tRNA-Glu | cytosol | 6.1.1.17, 6.1.1.24 | BcellWH2_RS16385 | -
adenosylcobyric acid:(R)-1-aminopropan-2-ol ligase (ADP-forming) | ATP + 1-Aminopropan-2-ol + Adenosylcobyric acid ⇌ ADP + Phosphate + H+ + Adenosyl cobinamide | cytosol | 6.3.1.10 | BcellWH2_RS01615 | -
precorrin-8X methylmutase | 2 H+ + Cobalt-precorrin 8 ⇌ Cobyrinate | cytosol | 5.4.1.2, 5.4.99.60 | BcellWH2_RS01745 | -
S-Adenosyl-L-methionine:precorrin-3B C17-methyltransferase | S-Adenosyl-L-methionine + Precorrin 3B ⇌ S-Adenosyl-homocysteine + 2 H+ + Precorrin 4 | cytosol | 2.1.1.131 | BcellWH2_RS01745 | -
cobalt-precorrin-4 methyltransferase | S-Adenosyl-L-methionine + Cobalt-precorrin 4 ⇌ S-Adenosyl-homocysteine + H+ + Cobalt-precorrin 5 | cytosol | 2.1.1.133 | BcellWH2_RS01755 | -
S-Adenosyl-L-methionine:precorrin-4 C20-methyltransferase | S-Adenosyl-L-methionine + Precorrin 2 ⇌ S-Adenosyl-homocysteine + H+ + Precorrin 3A | cytosol | 2.1.1.130 | BcellWH2_RS01825 | -
S-adenosyl-L-methionine:precorrin-4 C11 methyltransferase | S-Adenosyl-L-methionine + Precorrin 4 ⇌ S-Adenosyl-homocysteine + H+ + Precorrin 5 | cytosol | 2.1.1.133 | BcellWH2_RS01755 | -
precorrin-3B C17-methyltransferase | S-Adenosyl-L-methionine + Cobalt-precorrin 3 ⇌ S-Adenosyl-homocysteine + Cobalt-precorrin 4 | cytosol | 2.1.1.131 | BcellWH2_RS01745 | -
Nicotinate-nucleotide:dimethylbenzimidazole phospho-D-ribosyltransferase | Nicotinate ribonucleotide + Dimethylbenzimidazole ⇌ H+ + Niacin + alpha-Ribazole 5'-phosphate | cytosol | 2.4.2.21 | BcellWH2_RS01590 | -
alpha-ribazole 5-phosphate phosphatase | H2O + alpha-Ribazole 5'-phosphate → Phosphate + alpha-Ribazole | cytosol | 3.1.3.73 | BcellWH2_RS01600 | -
S-Adenosyl-L-methionine:uroporphyrin-III C-methyltransferase | 2 H+ + Siroheme ⇌ Sirohydrochlorin + Fe2+ | cytosol | 4.99.1.4 | BcellWH2_RS01705 | -
sirohydrochlorin cobalt-lyase | Co2+ + Sirohydrochlorin ⇌ 2 H+ + Cobalt-precorrin 2 | cytosol | 4.99.1.3 | BcellWH2_RS01685 and BcellWH2_RS01740 and BcellWH2_RS01705 | -
Fe(II):oxygen oxidoreductase | O2 + 4 H+ + 4 Fe2+ ⇌ 2 H2O + 4 fe3 | cytosol | 1.16.3.1 | BcellWH2_RS12580 | -
protoheme ferro-lyase (protoporphyrin-forming) | Protoporphyrin + Fe2+ → Heme + 2 H+ | cytosol | 4.99.1.1 | - | -
Precorrin 8X 11,12-methylmutase | 3 H+ + Precorrin 8 ⇌ Hydrogenobyrinate | cytosol | 5.4.1.2, 5.4.99.61 | BcellWH2_RS01745 | -
5-aminolevulinate hydro-lyase (adding 5-aminolevulinate and cyclizing; porphobilinogen-forming) | 2 5-Aminolevulinate → 2 H2O + H+ + Porphobilinogen | cytosol | 4.2.1.24 | - | -
porphobilinogen:(4-[2-carboxyethyl]-3-[carboxymethyl]pyrrol-2-yl)methyltransferase (hydrolysing) | H2O + 4 Porphobilinogen → 4 NH3 + Hydroxymethylbilane | cytosol | 2.5.1.61, 4.3.1.8 | - | -
Hydroxymethylbilane hydro-lyase(cyclizing) | Hydroxymethylbilane → H2O + UroporphyrinogenIII | cytosol | 4.2.1.75 | - | -
Uroporphyrinogen-III carboxy-lyase | 4 H+ + UroporphyrinogenIII → 4 CO2 + CoproporphyrinogenIII | cytosol | 4.1.1.37 | - | -
Coproporphyrinogen:oxygen oxidoreductase(decarboxylating) | O2 + 2 H+ + CoproporphyrinogenIII → 2 H2O + 2 CO2 + ProtoporphyrinogenIX | cytosol | 1.3.3.3 | - | -
Protoporphyrinogen-IX:oxygen oxidoreductase | 3 O2 + 2 ProtoporphyrinogenIX → 6 H2O + 2 Protoporphyrin | cytosol | 1.3.3.4 | - | -
S-Adenosyl-L-methionine:uroporphyrin-III C-methyltransferase | 2 S-Adenosyl-L-methionine + UroporphyrinogenIII → 2 S-Adenosyl-homocysteine + H+ + Precorrin 2 | cytosol | 2.1.1.107 | - | -
S-Adenosyl-L-methionine:uroporphyrin-III C-methyltransferase | NAD + Precorrin 2 → NADH + 2 H+ + Sirohydrochlorin | cytosol | 1.3.1.76 | - | -
ATP:cobinamide Cobeta-adenosyltransferase | ATP + H+ + Cobinamide → Triphosphate + Adenosyl cobinamide | cytosol | 2.5.1.17 | - | -

Subsystem: Porphyrin and chlorophyll metabolism